Glycine and Serine Metabolism in Escherichia coli str. K-12 substr. MG1655
Subsystem of m9-EX_glc__D_e10.0-EX_o2_e0.0Context_Model (extrevaro/e-merlin), a genome-scale metabolic model of Escherichia coli str. K-12 substr. MG1655. It holds 10 reactions and 12 genes.
The model file names no subsystems; reactions are grouped by the subsystem or pathway that their identifiers have in BiGG, VMH, KEGG or MetaCyc, so a group may be only a fragment of its pathway.

- NADP+ + D-Serine <=> 2-Aminomalonate semialdehyde + H+ + NADPH in the cytosol. D-serine dehydrogenase, encoded by ydfG.
- NADP+ + L-Serine <=> 2-Aminomalonate semialdehyde + H+ + NADPH in the cytosol. L-serine dehydrogenase (EC 1.1.1.276), encoded by ydfG.
- 3-Phospho-D-glycerate + NAD+ => 3-Phosphohydroxypyruvate + H+ + NADH in the cytosol. Phosphoglycerate dehydrogenase (EC 1.1.1.95), encoded by serA.
- 3-Phosphohydroxypyruvate + L-Glutamate => 2-Oxoglutarate + O-Phospho-L-serine in the cytosol. Phosphoserine transaminase (EC 2.6.1.52), encoded by serC.
- H2O + O-Phospho-L-serine => Phosphate + L-Serine in the cytosol. Phosphoserine phosphatase (L-serine) (EC 3.1.3.3), encoded by serB.
- L-Serine + 5,6,7,8-Tetrahydrofolate <=> Glycine + H2O + 5,10-Methylenetetrahydrofolate in the cytosol. Glycine hydroxymethyltransferase, reversible (EC 2.1.2.1), encoded by glyA.
- Acetyl-CoA + Glycine <=> L-2-Amino-3-oxobutanoate + CoA in the cytosol. Glycine C-acetyltransferase (EC 2.3.1.29, 2.3.1.37), encoded by kbl.
- L-Serine => Ammonium + Pyruvate in the cytosol. L-serine deaminase (EC 4.3.1.15, 4.3.1.17, 4.3.1.19), encoded by sdaA or sdaB or tnaA or tdcG.
- H2O + O-Phospho-L-serine => Phosphate + L-Serine in the periplasm. Phospho-L-serine phosphatase (periplasmic) (EC 3.1.3.3), encoded by aphA.
- NAD+ + L-Threonine => L-2-Amino-3-oxobutanoate + H+ + NADH in the cytosol. L-threonine dehydrogenase (EC 1.1.1.103), encoded by tdh.